Cardiolipin Biosynthesis CL(i-12:0/i-18:0/i-21:0/i-24:0) (SMP0053287, PW054195)

Organism: Homo sapiens
Category: Disease

Description
Cardiolipin (CL) is an important component of the inner mitochondrial membrane where it constitutes about 20% of the total lipid composition. It is essential for the optimal function of numerous enzymes that are involved in mitochondrial energy metabolism. (Wikipedia) Cardiolipin biosynthesis occurs mainly in the mitochondria, but there also exists an alternative synthesis route for CDP-diacylglycerol that takes place in the endoplasmic reticulum. This second route may supplement this pathway. All membrane-localized enzymes are coloured dark green in the image. First, dihydroxyacetone phosphate (or glycerone phosphate) from glycolysis is used by the cytosolic enzyme glycerol-3-phosphate dehydrogenase [NAD(+)] to synthesize sn-glycerol 3-phosphate. Second, the mitochondrial outer membrane enzyme glycerol-3-phosphate acyltransferase esterifies an acyl-group to the sn-1 position of sn-glycerol 3-phosphate to form 1-acyl-sn-glycerol 3-phosphate (lysophosphatidic acid or LPA). Third, the enzyme 1-acyl-sn-glycerol-3-phosphate acyltransferase converts LPA into phosphatidic acid (PA or 1,2-diacyl-sn-glycerol 3-phosphate) by esterifying an acyl-group to the sn-2 position of the glycerol backbone. PA is then transferred to the inner mitochondrial membrane to continue cardiolipin synthesis. Fourth, magnesium-dependent phosphatidate cytidylyltransferase catalyzes the conversion of PA into CDP-diacylglycerol. Fifth, CDP-diacylglycerol--glycerol-3-phosphate 3-phosphatidyltransferase synthesizes phosphatidylglycerophosphate (PGP). Sixth, phosphatidylglycerophosphatase and protein-tyrosine phosphatase dephosphorylates PGP to form phosphatidylglycerol (PG). Last, cardiolipin synthase catalyzes the synthesis of cardiolipin by transferring a phosphatidyl group from a second CDP-diacylglycerol to PG. It requires a divalent metal cation cofactor. Newly synthesized cardiolipins undergo remodeling, a process carried out by the enzyme tafazzin. A mutated tafazzin gene disrupts this post-synthetic remodeling and causes Barth syndrome (BTHS), an X-linked human disease (PMID: 16973164). BTHS patients seem to lack acyl specificity and consequently, many potential cardiolipin species can exist (PMID: 16226238).

Proteins
Phosphatidate cytidylyltransferase 2 (CDS2, O95674); Cardiolipin synthase (CRLS1, Q9UJA2); CDP-diacylglycerol--glycerol-3-phosphate 3-phosphatidyltransferase, mitochondrial (PGS1, Q32NB8); Glycerol-3-phosphate acyltransferase 1, mitochondrial (GPAM, Q9HCL2); Glycerol-3-phosphate dehydrogenase [NAD(+)], cytoplasmic (GPD1, P21695); Phosphatidylglycerophosphatase and protein-tyrosine phosphatase 1 (PTPMT1, Q8WUK0); 1-acyl-sn-glycerol-3-phosphate acyltransferase epsilon (AGPAT5, Q9NUQ2)

Metabolites
CDP-DG(i-12:0/i-18:0); CDP-DG(i-21:0/i-24:0); CL(i-12:0/i-18:0/i-21:0/i-24:0); Coenzyme A; Cytidine monophosphate; Cytidine triphosphate; Dihydroxyacetone phosphate; Glycerol 3-phosphate; Hydrogen Ion; Isododecanoyl-CoA; Isooctadecanoyl-CoA; LPA(i-12:0/0:0); NAD; NADH; PA(i-12:0/i-18:0); PG(i-12:0/i-18:0); PGP(i-12:0/i-18:0); Phosphate; Pyrophosphate; Water

Reactions and transport
1. NADH + Dihydroxyacetone phosphate + Hydrogen Ion => NAD + Glycerol 3-phosphate; catalysed by Glycerol-3-phosphate dehydrogenase [NAD(+)], cytoplasmic (GPD1)
2. Isododecanoyl-CoA + Glycerol 3-phosphate => Coenzyme A + LPA(i-12:0/0:0); catalysed by Glycerol-3-phosphate acyltransferase 1, mitochondrial (GPAM)
3. LPA(i-12:0/0:0) + Isooctadecanoyl-CoA => Coenzyme A + PA(i-12:0/i-18:0); catalysed by 1-acyl-sn-glycerol-3-phosphate acyltransferase epsilon (AGPAT5)
4. Cytidine triphosphate + PA(i-12:0/i-18:0) => CDP-DG(i-12:0/i-18:0) + Pyrophosphate; catalysed by Phosphatidate cytidylyltransferase 2 (CDS2); EC 2.7.7.41
5. CDP-DG(i-12:0/i-18:0) + Glycerol 3-phosphate => Cytidine monophosphate + PGP(i-12:0/i-18:0); catalysed by CDP-diacylglycerol--glycerol-3-phosphate 3-phosphatidyltransferase, mitochondrial (PGS1); EC 2.7.8.5
6. Water + PGP(i-12:0/i-18:0) => PG(i-12:0/i-18:0) + Phosphate; catalysed by Phosphatidylglycerophosphatase and protein-tyrosine phosphatase 1 (PTPMT1)
7. CDP-DG(i-21:0/i-24:0) + PG(i-12:0/i-18:0) => Cytidine monophosphate + CL(i-12:0/i-18:0/i-21:0/i-24:0); catalysed by Cardiolipin synthase (CRLS1)

Linked pathways
Glycolysis via Dihydroxyacetone phosphate

References
PMID 16678169, PMID 21173190, PMID 22409430, PMID 18238778, PMID 16460752, PMID 24549054, PMID 7772607, PMID 14702039, PMID 17974005